bin20.mdl (vicru93/Community-scale-metabolic-modelling-in-AD): Valine, leucine and isoleucine degradation
Organism: an organism or community that the file does not name
6 reactions and 1 gene.
The model file names no subsystems; reactions are grouped by the subsystem or pathway that their identifiers have in BiGG, VMH, KEGG or MetaCyc, so a group may be only a fragment of its pathway.

reaction | equation | compartment | EC | gene rule | PMID
rxn01355_c0: Propanoyl-CoA:carbon-dioxide ligase (ADP-forming) | ATP + Propionyl-CoA + H2CO3 => ADP + Phosphate + H+ + D-methylmalonyl-CoA | cytosol | 6.4.1.3 | bin20.fa_assembly.RAST.CDS.167 | -
rxn01045_c0: L-Valine:NAD+ oxidoreductase(deaminating) | NADH + NH3 + H+ + 3-Methyl-2-oxobutanoate => H2O + NAD + L-Valine | cytosol | 1.4.1.23, 1.4.1.9, 1.4.1.- | - | -
rxn00804_c0: L-leucine:NAD+ oxidoreductase(deaminating) | NADH + NH3 + H+ + 4MOP => H2O + NAD + L-Leucine | cytosol | 1.4.1.9 | - | -
rxn00676_c0: acetyl-CoA:propanoyl-CoA 2-C-acetyltransferase | Acetyl-CoA + Propionyl-CoA => CoA + 2-Methylacetoacetyl-CoA | cytosol | 2.3.1.16, 2.3.1.9 | - | -
rxn02933_c0: (2S,3S)-3-hydroxy-2-methylbutanoyl-CoA:NAD+ oxidoreductase | 2-Methylacetoacetyl-CoA + NADH + H+ => 2-methyl-3-hydroxy-butyryl-CoA + NAD | cytosol | 1.1.1.178, 1.1.1.35 | - | -
rxn02934_c0: (2S,3S)-3-Hydroxy-2-methylbutanoyl-CoA hydro-liase | 2-methyl-3-hydroxy-butyryl-CoA => Tiglyl-CoA + H2O | cytosol | 4.2.1.17 | - | -